One subsystem of AGORA2 Prevotella nigrescens ATCC 33563, a genome-scale metabolic model of Prevotella nigrescens ATCC 33563, version 2.01: 4 reactions and 4 genes.
Reactions are grouped by the subsystem they have in other AGORA2 strains.

- L-histidine => Ammonium + Urocanate in the cytoplasm. Histidase (EC 4.3.1.3), encoded by g.28899.CDS.947.
- Water + Urocanate => 4-Imidazolone-5-propanoate in the cytoplasm. Urocanase (EC 4.2.1.49), encoded by g.28899.CDS.398.
- 4-Imidazolone-5-propanoate + Water => N-Formimidoyl-L-glutamate + proton in the cytoplasm. Imidazolonepropionase (EC 3.5.2.7), encoded by g.28899.CDS.565.
- N-Formimidoyl-L-glutamate + Water + proton => Formamide + L-glutamate in the cytoplasm. formimidoylglutamase (EC 3.5.3.8), encoded by g.28899.CDS.986.

Genes: g.28899.CDS.986, g.28899.CDS.947, g.28899.CDS.565, g.28899.CDS.398

Subsystem: Histidine metabolism